EMBL GEMs Pantoea agglomerans C410P1: Citric Acid Cycle
Organism: Pantoea agglomerans C410P1
12 reactions and 18 genes.
The model file names no subsystems; reactions are grouped by the subsystem or pathway that their identifiers have in BiGG, VMH, KEGG or MetaCyc, so a group may be only a fragment of its pathway.

1. Fumarase, EC 4.2.1.2
   Fumarate + H2O <=> L-Malate  (cytosol)
   Genes: WP_022624760.1 or WP_069026196.1

2. Malate dehydrogenase, EC 1.1.1.37
   L-Malate + NAD+ <=> H+ + NADH + Oxaloacetate  (cytosol)
   Genes: mdh [WP_010699812_1]

3. Citrate synthase, EC 2.3.3.3
   Acetyl-CoA + H2O + Oxaloacetate => Citrate + CoA + H+  (cytosol)
   Genes: I6L77_RS15755 [WP_010260725_1]

4. Aconitase, EC 4.2.1.3
   Citrate <=> Isocitrate  (cytosol)
   Genes: WP_069026343.1 or WP_071941124.1

5. Aconitase (half-reaction B, Isocitrate hydro-lyase), EC 4.2.1.3
   Cis-Aconitate + H2O <=> Isocitrate  (cytosol)
   Genes: WP_069026343.1 or WP_071941124.1

6. Isocitrate dehydrogenase (NADP), EC 1.1.1.42
   Isocitrate + NADP+ <=> 2-Oxoglutarate + CO2 + NADPH  (cytosol)
   Genes: icd [WP_010246256_1]

7. 2-Oxogluterate dehydrogenase, EC 2.3.1.61
   2-Oxoglutarate + CoA + NAD+ => CO2 + NADH + Succinyl-CoA  (cytosol)
   Genes: lpdA [WP_010253950_1] and sucA [WP_010260738_1] and WP_069025948.1

8. Succinyl-CoA synthetase (ADP-forming), EC 6.2.1.5
   ATP + CoA + Succinate <=> ADP + Phosphate + Succinyl-CoA  (cytosol)
   Genes: sucC [WP_003853151_1] and sucD [WP_010260744_1]

9. Aconitase (half-reaction A, Citrate hydro-lyase), EC 4.2.1.3
   Citrate <=> Cis-Aconitate + H2O  (cytosol)
   Genes: WP_069026343.1 or WP_071941124.1

10. Malate dehydrogenase (ubiquinone 8 as acceptor)
   L-Malate + Ubiquinone-8 => Oxaloacetate + Ubiquinol-8  (cytosol)
   Genes: WP_031593772.1 or WP_039389048.1

11. Malate dehydrogenase (menaquinone 8 as acceptor)
   L-Malate + Menaquinone 8 => Menaquinol 8 + Oxaloacetate  (cytosol)
   Genes: WP_031593772.1 or WP_039389048.1

12. Succinate dehydrogenase, EC 1.3.5.1
   FADH2 + Fumarate => FAD + Succinate  (cytosol)
   Genes: sdhD [WP_009091417_1] and I6L77_RS15735 [WP_010260736_1] and sdhA [WP_022626042_1] and sdhC [WP_029519433_1]

Genes: WP_069026343.1, WP_071941124.1, lpdA, sucA, WP_069025948.1, I6L77_RS15755, WP_022624760.1, WP_069026196.1, icd, mdh, WP_031593772.1, WP_039389048.1, sdhD, I6L77_RS15735, sdhA, sdhC, sucC, sucD